# Bacterial chemotaxis - Pseudomonas sp. HS6
KEGG pathway pshs02030
Organism: Pseudomonas sp. HS6 (Prokaryotes > Bacteria > other Gammaproteobacteria > Pseudomonas)
Genes are placed on KEGG's reference pathway by orthology. The organism may not use every step.
Class: Cellular Processes > Cell motility

Chemotaxis is the process by which cells sense chemical gradients in their environment and then move towards more favorable conditions. In chemotaxis, events at the receptors control autophosphorylation of the CheA histidine kinase, and the phosphohistidine is the substrate for the response regulator CheY, which catalyzes the transfer of the phosphoryl group to a conserved aspartate. The resulting CheY-P can interact with the switch mechanism in the motor. This interaction causes a change in behavior, such as in direction or speed of rotation of flagella.

[Interactions and regulation (reference wiring, genes placed by orthology)]
* JJN09_24520 [cheA] activates JJN09_24510 [cheY], JJN09_06035 [cheB]/JJN09_24525 [cheB] and JJN09_14980 [cheV]/JJN09_18175 [cheV]/JJN09_28320 [cheV] by phosphorylation.
* JJN09_06035 [cheB]/JJN09_24525 [cheB] activates and inhibits JJN09_00250 [mcp] group (JJN09_00250 [mcp], JJN09_03390 [mcp], JJN09_03650 [mcp], JJN09_04915 [mcp], JJN09_06245 [mcp], JJN09_06485 [mcp], JJN09_07880 [mcp], JJN09_09935 [mcp], JJN09_09945 [mcp], JJN09_11230 [mcp], JJN09_14055 [mcp], JJN09_14305 [mcp], JJN09_14500 [mcp], JJN09_14625 [mcp], JJN09_14680 [mcp], JJN09_15165 [mcp], JJN09_15350 [mcp], JJN09_16225 [mcp], JJN09_16240 [mcp], JJN09_16590 [mcp], JJN09_16960 [mcp], JJN09_19125 [mcp], JJN09_21845 [mcp], JJN09_24860 [mcp], JJN09_25140 [mcp], JJN09_27875 [mcp], JJN09_28135 [mcp], JJN09_29280 [mcp]) and JJN09_23195 [aer]/JJN09_28340 [aer] by demethylation.
* JJN09_23195 [aer]/JJN09_28340 [aer] activates the complex of JJN09_24545 [cheW]/JJN09_24550 [cheW] + JJN09_24520 [cheA].
* JJN09_00250 [mcp] group activates the complex of JJN09_24545 [cheW]/JJN09_24550 [cheW] + JJN09_24520 [cheA].
* JJN09_24510 [cheY] acts indirectly on the complex of fliN + fliM + fliG.
* The complex of fliN + fliM + fliG acts indirectly on the complex of motA/JJN09_24530 [motA] + motB/motD.
* cheR/JJN09_06040 [cheR] activates and inhibits JJN09_00250 [mcp] group and JJN09_23195 [aer]/JJN09_28340 [aer] by methylation.
* JJN09_24515 [cheZ] inhibits JJN09_24510 [cheY] by dephosphorylation.
* fliN inhibits JJN09_24510 [cheY] by dephosphorylation.
* D-Ribose activates JJN09_23665 [rbsB].
* Dipeptide activates JJN09_03250 [dppA] group (JJN09_03250 [dppA], JJN09_03255 [dppA], JJN09_03260 [dppA], JJN09_03270 [dppA], JJN09_19265 [dppA]).

[Genes]
* JJN09_00250: methyl-accepting chemotaxis protein [K03406]
* JJN09_03390: methyl-accepting chemotaxis protein [K03406]
* JJN09_03650: methyl-accepting chemotaxis protein [K03406]
* JJN09_04915: methyl-accepting chemotaxis protein [K03406]
* JJN09_06245: methyl-accepting chemotaxis protein [K03406]
* JJN09_06485: methyl-accepting chemotaxis protein [K03406]
* JJN09_07880: methyl-accepting chemotaxis protein [K03406]
* JJN09_09935: cache domain-containing protein [K03406]
* JJN09_09945: methyl-accepting chemotaxis protein [K03406]
* JJN09_11230: methyl-accepting chemotaxis protein [K03406]
* JJN09_14055: methyl-accepting chemotaxis protein [K03406]
* JJN09_14305: methyl-accepting chemotaxis protein [K03406]
* JJN09_14500: PAS domain-containing methyl-accepting chemotaxis protein [K03406]
* JJN09_14625: methyl-accepting chemotaxis protein [K03406]
* JJN09_14680: PAS domain-containing methyl-accepting chemotaxis protein [K03406]
* JJN09_15165: methyl-accepting chemotaxis protein [K03406]
* JJN09_15350: methyl-accepting chemotaxis protein [K03406]
* JJN09_16225: methyl-accepting chemotaxis protein [K03406]
* JJN09_16240: methyl-accepting chemotaxis protein [K03406]
* JJN09_16590: methyl-accepting chemotaxis protein [K03406]
* JJN09_16960: methyl-accepting chemotaxis protein [K03406]
* JJN09_19125: methyl-accepting chemotaxis protein [K03406]
* JJN09_21845: methyl-accepting chemotaxis protein [K03406]
* JJN09_24860: methyl-accepting chemotaxis protein [K03406]
* JJN09_25140: methyl-accepting chemotaxis protein [K03406]
* JJN09_27875: PAS domain-containing methyl-accepting chemotaxis protein [K03406]
* JJN09_28135: methyl-accepting chemotaxis protein [K03406]
* JJN09_29280: methyl-accepting chemotaxis protein [K03406]
* JJN09_23195: methyl-accepting chemotaxis protein [K03776]
* JJN09_28340: methyl-accepting chemotaxis protein [K03776]
* JJN09_23665: sugar ABC transporter substrate-binding protein [K10439]
* JJN09_03250: ABC transporter substrate-binding protein [K12368]
* JJN09_03255: ABC transporter substrate-binding protein [K12368]
* JJN09_03260: ABC transporter substrate-binding protein [K12368]
* JJN09_03270: ABC transporter substrate-binding protein [K12368]
* JJN09_19265: ABC transporter substrate-binding protein [K12368]
* JJN09_24520: chemotaxis protein CheA [K03407; EC 2.7.13.3]
* JJN09_24545: CheW domain-containing protein [K03408]
* JJN09_24550: chemotaxis protein CheW [K03408]
* JJN09_24510: chemotaxis response regulator CheY [K03413]
* JJN09_24515: protein phosphatase CheZ [K03414]
* JJN09_06035: chemotaxis protein CheB [K03412; EC 3.1.1.61, 3.5.1.44]
* JJN09_24525: chemotaxis response regulator protein-glutamate methylesterase [K03412; EC 3.1.1.61, 3.5.1.44]
* JJN09_14980: chemotaxis protein CheV [K03415]
* JJN09_18175: chemotaxis protein CheV [K03415]
* JJN09_28320: chemotaxis protein CheV [K03415]
* JJN09_06040: protein-glutamate O-methyltransferase CheR [K00575; EC 2.1.1.80]
* cheR (JJN09_14985): protein-glutamate O-methyltransferase CheR [K00575; EC 2.1.1.80]
* fliG (JJN09_24400): flagellar motor switch protein FliG [K02410]
* fliM (JJN09_24445): flagellar motor switch protein FliM [K02416]
* fliN (JJN09_24450): flagellar motor switch protein FliN [K02417]
* motA (JJN09_15925): flagellar motor stator protein MotA [K02556]
* JJN09_24530: flagellar motor protein [K02556]
* motB (JJN09_15920): flagellar motor protein MotB [K02557]
* motD (JJN09_24535): flagellar motor protein MotD [K02557]
